Cardiolipin Biosynthesis CL(20:3(11Z,14Z,17Z)/22:5(4Z,7Z,10Z,13Z,16Z)/22:6(4Z,7Z,10Z,13Z,16Z,19Z)/18:2(9Z,12Z)) (SMP0253897)

Organism: Homo sapiens
Category: Metabolite Pathway / Metabolic

Description
Cardiolipin (CL) is an important component of the inner mitochondrial membrane where it constitutes about 20% of the total lipid composition. It is essential for the optimal function of numerous enzymes that are involved in mitochondrial energy metabolism (Wikipedia). Cardiolipin biosynthesis occurs mainly in the mitochondria, but there also exists an alternative synthesis route for CDP-diacylglycerol that takes place in the endoplasmic reticulum. This second route may supplement this pathway. All membrane-localized enzymes are coloured dark green in the image. First, dihydroxyacetone phosphate (or glycerone phosphate) from glycolysis is used by the cytosolic enzyme glycerol-3-phosphate dehydrogenase [NAD(+)] to synthesize sn-glycerol 3-phosphate. Second, the mitochondrial outer membrane enzyme glycerol-3-phosphate acyltransferase esterifies an acyl-group to the sn-1 position of sn-glycerol 3-phosphate to form 1-acyl-sn-glycerol 3-phosphate (lysophosphatidic acid or LPA). Third, the enzyme 1-acyl-sn-glycerol-3-phosphate acyltransferase converts LPA into phosphatidic acid (PA or 1,2-diacyl-sn-glycerol 3-phosphate) by esterifying an acyl-group to the sn-2 position of the glycerol backbone. PA is then transferred to the inner mitochondrial membrane to continue cardiolipin synthesis. Fourth, magnesium-dependent phosphatidate cytidylyltransferase catalyzes the conversion of PA into CDP-diacylglycerol. Fifth, CDP-diacylglycerol--glycerol-3-phosphate 3-phosphatidyltransferase synthesizes phosphatidylglycerophosphate (PGP). Sixth, phosphatidylglycerophosphatase and protein-tyrosine phosphatase dephosphorylates PGP to form phosphatidylglycerol (PG). Last, cardiolipin synthase catalyzes the synthesis of cardiolipin by transferring a phosphatidyl group from a second CDP-diacylglycerol to PG. It requires a divalent metal cation cofactor.

Reactions among these elements
1. Dihydroxyacetone phosphate + NADH => Glycerol 3-phosphate + NAD; catalyst: Glycerol-3-phosphate dehydrogenase [NAD(+)], cytoplasmic (GPD1)

Proteins
Glycerol-3-phosphate dehydrogenase [NAD(+)], cytoplasmic (GPD1, P21695); 1-Acyl-sn-glycerol-3-phosphate acyltransferase epsilon (AGPAT5, Q9NUQ2); Phosphatidate cytidylyltransferase 2 (CDS2, O95674); CDP-diacylglycerol--glycerol-3-phosphate 3-phosphatidyltransferase, mitochondrial (PGS1, Q32NB8); Phosphatidylglycerophosphatase and protein-tyrosine phosphatase 1 (PTPMT1, Q8WUK0); Cardiolipin synthase (CRLS1, Q9UJA2); Glycerol-3-phosphate acyltransferase

Genes in the diagram
GPAM

Metabolites
CDP-DG(22:6(4Z,7Z,10Z,13Z,16Z,19Z)/18:2(9Z,12Z)); Coenzyme A; Cytidine monophosphate; Cytidine triphosphate; Dihydroxyacetone phosphate; Eicosatrienoyl-CoA; Glycerol 3-phosphate; Hydrogen Ion; NAD; NADH; Osbondoyl-CoA; PG(16:0/16:0); Phosphate; Pyrophosphate; Water

References
PMID 16678169, PMID 21173190, PMID 22409430, PMID 16460752, PMID 24549054, PMID 7772607, PMID 14702039, PMID 17974005